Cardiolipin Biosynthesis CL(18:4(6Z,9Z,12Z,15Z)/16:1(9Z)/18:4(6Z,9Z,12Z,15Z)/14:0) (SMP0297416)

Organism: Mus musculus
Category: Metabolite Pathway / Metabolic

Description:
Cardiolipin (CL) is an important component of the inner mitochondrial membrane where it constitutes about 20% of the total lipid composition. It is essential for the optimal function of numerous enzymes that are involved in mitochondrial energy metabolism (Wikipedia). Cardiolipin biosynthesis occurs mainly in the mitochondria, but there also exists an alternative synthesis route for CDP-diacylglycerol that takes place in the endoplasmic reticulum. This second route may supplement this pathway. All membrane-localized enzymes are coloured dark green in the image. First, dihydroxyacetone phosphate (or glycerone phosphate) from glycolysis is used by the cytosolic enzyme glycerol-3-phosphate dehydrogenase [NAD(+)] to synthesize sn-glycerol 3-phosphate. Second, the mitochondrial outer membrane enzyme glycerol-3-phosphate acyltransferase esterifies an acyl-group to the sn-1 position of sn-glycerol 3-phosphate to form 1-acyl-sn-glycerol 3-phosphate (lysophosphatidic acid or LPA). Third, the enzyme 1-acyl-sn-glycerol-3-phosphate acyltransferase converts LPA into phosphatidic acid (PA or 1,2-diacyl-sn-glycerol 3-phosphate) by esterifying an acyl-group to the sn-2 position of the glycerol backbone. PA is then transferred to the inner mitochondrial membrane to continue cardiolipin synthesis. Fourth, magnesium-dependent phosphatidate cytidylyltransferase catalyzes the conversion of PA into CDP-diacylglycerol. Fifth, CDP-diacylglycerol--glycerol-3-phosphate 3-phosphatidyltransferase synthesizes phosphatidylglycerophosphate (PGP). Sixth, phosphatidylglycerophosphatase and protein-tyrosine phosphatase dephosphorylates PGP to form phosphatidylglycerol (PG). Last, cardiolipin synthase catalyzes the synthesis of cardiolipin by transferring a phosphatidyl group from a second CDP-diacylglycerol to PG. It requires a divalent metal cation cofactor.

Proteins:
Glycerol-3-phosphate dehydrogenase [NAD(+)], cytoplasmic (Gpd1, P13707); Glycerol-3-phosphate dehydrogenase [NAD(+)], cytoplasmic (Gpd1, Q5DTS5); 1-Acyl-sn-glycerol-3-phosphate acyltransferase epsilon (Agpat5, Q9D1E8); 1-acyl-sn-glycerol-3-phosphate acyltransferase epsilon (Agpat5, Q8CGN6); Phosphatidate cytidylyltransferase 2 (Cds2, Q99L43); Phosphatidate cytidylyltransferase 2 (Cds2, Q6NSU1); CDP-diacylglycerol--glycerol-3-phosphate 3-phosphatidyltransferase, mitochondrial (Pgs1, Q8BHF7); CDP-diacylglycerol--glycerol-3-phosphate 3-phosphatidyltransferase, mitochondrial (Pgs1, Q8R4R7); Phosphatidylglycerophosphatase and protein-tyrosine phosphatase 1 (Ptpmt1, Q66GT5); Phosphatidylglycerophosphatase and protein-tyrosine phosphatase 1 (Ptpmt1, Q9D622); Glycerol-3-phosphate acyltransferase; Cardiolipin synthase

Genes in the diagram:
Gpam, Crls1

Metabolites:
Coenzyme A; Cytidine monophosphate; Cytidine triphosphate; Dihydroxyacetone phosphate; Glycerol 3-phosphate; Hydrogen Ion; LysoPA(18:4(6Z,9Z,12Z,15Z)/0:0); NAD; NADH; PA(18:4(6Z,9Z,12Z,15Z)/16:1(9Z)); Palmitoleyl-CoA; PG(16:0/16:0); Phosphate; Pyrophosphate; Stearidonoyl-CoA; Water

Reactions among these elements:
1. Dihydroxyacetone phosphate + NADH => Glycerol 3-phosphate + NAD; catalyst: Glycerol-3-phosphate dehydrogenase [NAD(+)], cytoplasmic (Gpd1)
2. Stearidonoyl-CoA + Glycerol 3-phosphate => Coenzyme A + LysoPA(18:4(6Z,9Z,12Z,15Z)/0:0); catalyst: Glycerol-3-phosphate acyltransferase (Gpam)

References:
PMID 3027100, PMID 3755721, PMID 3015943, PMID 1721057, PMID 16682971, PMID 16141072